One subsystem of blankName (saracardoso/Metabolic_Models), a genome-scale metabolic model of Homo sapiens: 4 reactions and 3 genes.

reaction | equation | compartment | EC | gene rule | PMID
MAR01533 | 5alpha-cholesta-7,24-dien-3beta-ol + H+ + NADPH → lathosterol + NADP+ | cytosol | 1.3.1.72 | DHCR24 | 7946524
MAR01557 | H+ + lathosterol + NADH + O2 → 2 H2O + NAD+ + provitamin D3 | cytosol | 1.14.21.6 | SC5D | 11731337, 7946524
MAR01565 | H+ + NADPH + provitamin D3 → cholesterol + NADP+ | cytosol | 1.3.1.21 | DHCR7 | 15670717, 7946524, 9465114
MAR01558 | H+ + lathosterol + NADPH + O2 → 2 H2O + NADP+ + provitamin D3 | cytosol | 1.14.21.6 | SC5D | 11731337, 7946524

Genes: DHCR24, SC5D, DHCR7

Subsystem: Cholesterol biosynthesis 2